One subsystem of Prevotella_melaninogenica_ATCC_25845_SEED_model (Waschina/gapseqEval), a genome-scale metabolic model of Prevotella melaninogenica ATCC 25845: 3 reactions and 4 genes.
The model file names no subsystems; reactions are grouped by the subsystem or pathway that their identifiers have in BiGG, VMH, KEGG or MetaCyc, so a group may be only a fragment of its pathway.

- NAD + L-Malate <=> NADH + Oxaloacetate + H+ in the cytosol_0. (S)-malate:NAD+ oxidoreductase (EC 1.1.1.299, 1.1.1.37), encoded by fig|553174.6.peg.285 or fig|553174.6.peg.285.
- ATP + CoA + Succinate <=> ADP + Phosphate + Succinyl-CoA in the cytosol_0. Succinate:CoA ligase (ADP-forming) (EC 6.2.1.5), encoded by fig|553174.6.peg.747 and fig|553174.6.peg.746.
- L-Malate <=> H2O + Fumarate in the cytosol_0. S malate hydro lyase fumarate forming (EC 4.2.1.2), encoded by fig|553174.6.peg.1498.

Subsystem: Citrate cycle (TCA cycle)